One subsystem of Model Exported from COBRA Toolbox (ashi198/GSMM_internship), a genome-scale metabolic model of an organism or community that the file does not name: 27 reactions and 20 genes.

- H2O + sn-Glycero-3-phosphocholine -> sn-Glycerol 3-phosphate + Choline in the unknownCompartment1. sn-Glycero-3-phosphocholine glycerophosphohydrolase, encoded by WP_065111073.1 or WP_102300313.1 or WP_102298203.1. Included by getKEGGModelForOrganism (using HMMs)
- NAD+ + sn-Glycerol 3-phosphate <-> NADH + H+ + Glycerone phosphate in the unknownCompartment1. sn-Glycerol-3-phosphate:NAD+ 2-oxidoreductase, encoded by WP_102295384.1. Included by getKEGGModelForOrganism (using HMMs)
- NADP+ + sn-Glycerol 3-phosphate <-> NADPH + H+ + Glycerone phosphate in the unknownCompartment1. sn-Glycerol-3-phosphate:NADP+ 2-oxidoreductase, encoded by WP_102295384.1. Included by getKEGGModelForOrganism (using HMMs)
- Oxygen + sn-Glycerol 3-phosphate <-> Hydrogen peroxide + Glycerone phosphate in the unknownCompartment1. sn-Glycerol-3-phosphate:oxygen 2-oxidoreductase, encoded by WP_048669081.1. Included by getKEGGModelForOrganism (using HMMs)
- FAD + sn-Glycerol 3-phosphate <-> Glycerone phosphate + FADH2 in the unknownCompartment1. sn-Glycerol-3-phosphate:(acceptor) 2-oxidoreductase, encoded by WP_102297251.1 or WP_048669081.1. Included by getKEGGModelForOrganism (using HMMs)
- Acyl-CoA + sn-Glycerol 3-phosphate <-> CoA + 1-Acyl-sn-glycerol 3-phosphate in the unknownCompartment1. acyl-CoA:sn-glycerol-3-phosphate 1-O-acyltransferase, encoded by WP_102299674.1. Included by getKEGGModelForOrganism (using HMMs)
- CoA + Phosphatidate <-> Acyl-CoA + 1-Acyl-sn-glycerol 3-phosphate in the unknownCompartment1. acyl-CoA:1-acyl-sn-glycerol-3-phosphate 2-O-acyltransferase, encoded by WP_102299848.1 or WP_235800418.1. Included by getKEGGModelForOrganism (using HMMs)
- sn-Glycerol 3-phosphate + Acyl phosphate <-> Orthophosphate + 1-Acyl-sn-glycerol 3-phosphate in the unknownCompartment1. acyl phosphoate:sn-glycerol 3-phosphate acyltransferase, encoded by WP_004735970.1. Included by getKEGGModelForOrganism (using HMMs)
- sn-Glycerol 3-phosphate + CDP-diacylglycerol <-> CMP + Phosphatidylglycerophosphate in the unknownCompartment1. CDP-diacylglycerol:sn-glycerol-3-phosphate 3-phosphatidyltransferase, encoded by WP_017110986.1. Included by getKEGGModelForOrganism (using HMMs)
- H2O + Phosphatidylglycerophosphate <-> Orthophosphate + Phosphatidylglycerol in the unknownCompartment1. Phosphatidylglycerophosphate phosphohydrolase, encoded by WP_065103065.1 or WP_102295564.1. Included by getKEGGModelForOrganism (using HMMs)
- CDP-diacylglycerol + Phosphatidylglycerol <-> CMP + Cardiolipin in the unknownCompartment1. CDP-diacylglycerol:phosphatidylglycerol 3-phosphatidyltransferase, encoded by WP_017110986.1. Included by getKEGGModelForOrganism (using HMMs)
- 2 Phosphatidylglycerol <-> Glycerol + Cardiolipin in the unknownCompartment1. cardiolipin synthase, encoded by WP_225998402.1. Included by getKEGGModelForOrganism (using HMMs)
- Phosphatidylglycerol + Phosphatidylethanolamine <-> Ethanolamine + Cardiolipin in the unknownCompartment1. phosphatidylethanolamine:phosphatidylglycerol 3-phosphatidyltransferase, encoded by WP_102300049.1. Included by getKEGGModelForOrganism (using HMMs)
- H2O + Phosphatidylcholine -> Fatty acid + 1-Acyl-sn-glycero-3-phosphocholine in the unknownCompartment1. phosphatidylcholine 2-acylhydrolase, encoded by WP_102299109.1. Included by getKEGGModelForOrganism (using HMMs)
- H2O + Phosphatidylcholine -> Fatty acid + 2-Acyl-sn-glycero-3-phosphocholine in the unknownCompartment1. phosphatidylcholine 1-acylhydrolase, encoded by WP_102299109.1. Included by getKEGGModelForOrganism (using HMMs)
- Phosphatidylserine <-> CO2 + Phosphatidylethanolamine in the unknownCompartment1. Phsophatidyl-L-serine carboxy-lyase, encoded by WP_102294739.1. Included by getKEGGModelForOrganism (using HMMs)
- H2O + Phosphatidylethanolamine -> Fatty acid + 1-Acyl-sn-glycero-3-phosphoethanolamine in the unknownCompartment1. phosphatidylethanolamine 2-acylhydrolase, encoded by WP_102299109.1. Included by getKEGGModelForOrganism (using HMMs)
- H2O + 1-Acyl-sn-glycero-3-phosphoethanolamine -> Fatty acid + sn-Glycero-3-phosphoethanolamine in the unknownCompartment1. 1-Acyl-sn-glycero-3-phosphoethanolamine aldehydohydrolase, no gene assigned.
- H2O + sn-Glycero-3-phosphoethanolamine -> sn-Glycerol 3-phosphate + Ethanolamine in the unknownCompartment1. sn-Glycero-3-phosphoethanolamine glycerophosphohydrolase, encoded by WP_065111073.1 or WP_102300313.1 or WP_102298203.1. Included by getKEGGModelForOrganism (using HMMs)
- H2O + Phosphatidylethanolamine -> Fatty acid + 2-Acyl-sn-glycero-3-phosphoethanolamine in the unknownCompartment1. phosphatidylethanolamine 1-acylhydrolase, encoded by WP_102299109.1. Included by getKEGGModelForOrganism (using HMMs)
- Acyl-[acyl-carrier protein] + 2-Acyl-sn-glycero-3-phosphoethanolamine -> Acyl-carrier protein + Phosphatidylethanolamine in the unknownCompartment1. 2-Acyl-sn-glycero-3-phosphoethanolamine O-acyltransferase, encoded by WP_102278246.1. Included by getKEGGModelForOrganism (using HMMs)
- H2O + Phosphatidylserine -> Fatty acid + 2-Acyl-sn-glycero-3-phosphoserine in the unknownCompartment1. 3-sn-phosphatidyl-L-serine sn-1 acylhydrolase, encoded by WP_102299109.1. Included by getKEGGModelForOrganism (using HMMs)
- 8 NAD+ + 2,3-Bis-(O-phytanyl)-sn-glycerol 1-phosphate <-> 8 NADH + 8 H+ + 2,3-Bis-(O-geranylgeranyl)-sn-glycerol 1-phosphate in the unknownCompartment1. 2,3-bis-(O-phytanyl)-sn-glycerol 1-phosphate:NAD+ oxidoreductase, encoded by WP_102300279.1. Included by getKEGGModelForOrganism (using HMMs)
- 8 NADP+ + 2,3-Bis-(O-phytanyl)-sn-glycerol 1-phosphate <-> 8 NADPH + 8 H+ + 2,3-Bis-(O-geranylgeranyl)-sn-glycerol 1-phosphate in the unknownCompartment1. 2,3-bis-(O-phytanyl)-sn-glycerol 1-phosphate:NADP+ oxidoreductase, encoded by WP_102300279.1. Included by getKEGGModelForOrganism (using HMMs)
- Acceptor + 2,3-Bis-(O-phytanyl)-sn-glycerol 1-phosphate <-> Reduced acceptor + 2,3-Bis-(O-geranylgeranyl)-sn-glycerol 1-phosphate in the unknownCompartment1. 2,3-bis-(O-phytanyl)-sn-glycero-phospholipid:ferredoxin oxidoreductase, encoded by WP_102300279.1. Included by getKEGGModelForOrganism (using HMMs)
- ATP + 1,2-Diacyl-sn-glycerol <-> ADP + Phosphatidate in the unknownCompartment1. ATP:1,2-diacylglycerol 3-phosphotransferase, no gene assigned.
- CTP + Phosphatidate <-> Diphosphate + CDP-diacylglycerol in the unknownCompartment1. CTP:phosphatidate cytidyltransferase, encoded by WP_017110385.1. Included by getKEGGModelForOrganism (using HMMs)

Genes: WP_102295384.1, WP_048669081.1, WP_102297251.1, WP_102299674.1, WP_065111073.1, WP_102300313.1, WP_102298203.1, WP_102299109.1, WP_017110385.1, WP_017110986.1, WP_065103065.1, WP_102295564.1, WP_102294739.1, WP_102299848.1, WP_235800418.1, WP_102278246.1, WP_225998402.1, WP_102300279.1, WP_102300049.1, WP_004735970.1

Subsystem: Glycerophospholipid metabolism